Glutathione metabolism in an organism or community that the file does not name
Subsystem of P3_A9 (Mvgnu/glyclact), a genome-scale metabolic model of an organism or community that the file does not name. It holds 4 reactions and 6 genes.
The model file names no subsystems; reactions are grouped by the subsystem or pathway that their identifiers have in BiGG, VMH, KEGG or MetaCyc, so a group may be only a fragment of its pathway.

1. Glutathione peroxidase (GTHPe), EC 1.11.1.9
   2 Reduced glutathione + Hydrogen peroxide -> Oxidized glutathione + 2 H2O  (extracellular space)
   Genes: IEIDKBMP_01673
   Rhea 16833, 16834; KEGG R00274; MetaNetX MNXR100446

2. Glutathione peridoxase (GTHPi), EC 1.11.1.9
   2 Reduced glutathione + Hydrogen peroxide -> Oxidized glutathione + 2 H2O  (cytosol)
   Genes: IEIDKBMP_01673 or IEIDKBMP_02045 or IEIDKBMP_04595
   Rhea 16833, 16834; KEGG R00274; MetaNetX MNXR100446

3. Glutathione hydralase (periplasmic) (GTHRDH_syn), EC 3.4.19.13
   Reduced glutathione + H2O -> Cys Gly + L-Glutamate  (cytosol)
   Genes: IEIDKBMP_04292
   Rhea 28807, 28808; KEGG R00494; MetaNetX MNXR100136

4. 5-Oxoproline amidohydrolase (ATP-hydrolysing) (ir) (OPAH), EC 3.5.2.9
   5-Oxoproline + ATP + 2 H2O -> ADP + L-Glutamate + H+ + Phosphate  (cytosol)
   Genes: IEIDKBMP_01191 or (IEIDKBMP_01190 and IEIDKBMP_01191)
   Rhea 10348, 10349; KEGG R00251; MetaNetX MNXR138674